AGORA2 Enterococcus faecalis T7: Propanoate metabolism
Organism: Enterococcus faecalis T7
4 reactions and 4 genes.

1. Acetoacetyl Coenzyme A:Acetate Coa-Transferase, EC 6.2.1.16
   Acetoacetate + ATP + CoA -> Acetoacetyl-CoA + AMP + Diphosphate  (cytosol)
   Genes: WUE_RS06310 and unknown gene

2. 2-Oxobutanoate formate lyase, EC 2.3.1.54
   2-Oxobutanoate + CoA -> Formate + Propanoyl-CoA  (cytosol)
   Genes: WUE_RS13450

3. Phosphate acetyltransferase, EC 2.3.1.8
   phosphate + Propanoyl-CoA -> CoA + Propanoyl phosphate  (cytosol)
   Genes: WUE_RS10490

4. Propionate kinase, EC 2.7.2.1
   ADP + Propanoyl phosphate <-> ATP + Propionate  (cytosol)
   Genes: WUE_RS15055